Metabolic pathways - Sulfurovum indicum (part 1 of 5)
KEGG pathway sinu01100
Organism: Sulfurovum indicum (Prokaryotes > Bacteria > Campylobacterota > Sulfurovum)
Genes are placed on KEGG's reference pathway by orthology. The organism may not use every step.
Class: Pathway map

[Fatty acid biosynthesis, elongation (module M00083, complete in this genome)]
1) Acetyl-[acyl-carrier protein] + Malonyl-[acyl-carrier protein] <=> Acetoacetyl-[acp]. Acetyl-[acyl-carrier protein] + Malonyl-[acyl-carrier protein] <=> Acetoacetyl-[acp] + CO2 + Acyl-carrier protein (R04355, EC 2.3.1.179). Catalysed by 3-oxoacyl-[acyl-carrier-protein] synthase II: IMZ28_01525.
2) Acetoacetyl-[acp] <=> (3R)-3-Hydroxybutanoyl-[acyl-carrier protein]. (3R)-3-Hydroxybutanoyl-[acyl-carrier protein] + NADP+ <=> Acetoacetyl-[acp] + NADPH + H+ (R04533, EC 1.1.1.100). Catalysed by 3-oxoacyl-[acyl-carrier protein] reductase: fabG (IMZ28_01355).
3) (3R)-3-Hydroxybutanoyl-[acyl-carrier protein] <=> But-2-enoyl-[acyl-carrier protein]. (3R)-3-Hydroxybutanoyl-[acyl-carrier protein] <=> But-2-enoyl-[acyl-carrier protein] + H2O (R04428, EC 4.2.1.59). Catalysed by 3-hydroxyacyl-[acyl-carrier-protein] dehydratase: fabZ (IMZ28_06085).
4) But-2-enoyl-[acyl-carrier protein] <=> Butyryl-[acp]. Butyryl-[acp] + NAD+ <=> But-2-enoyl-[acyl-carrier protein] + NADH + H+ (R04429, EC 1.3.1.9). Catalysed by enoyl-[acyl-carrier protein] reductase I: fabI (IMZ28_06280). Alternatively: Butyryl-[acp] + NADP+ <=> But-2-enoyl-[acyl-carrier protein] + NADPH + H+ (R04430, EC 1.3.1.10). Catalysed by enoyl-[acyl-carrier protein] reductase I: fabI.
5) Butyryl-[acp] + Malonyl-[acyl-carrier protein] <=> 3-Oxohexanoyl-[acp]. Butyryl-[acp] + Malonyl-[acyl-carrier protein] <=> 3-Oxohexanoyl-[acp] + CO2 + Acyl-carrier protein (R04952, EC 2.3.1.179). Catalysed by 3-oxoacyl-[acyl-carrier-protein] synthase II: IMZ28_01525.
6) 3-Oxohexanoyl-[acp] <=> (3R)-3-Hydroxyhexanoyl-[acyl-carrier protein]. (3R)-3-Hydroxyhexanoyl-[acyl-carrier protein] + NADP+ <=> 3-Oxohexanoyl-[acp] + NADPH + H+ (R04953, EC 1.1.1.100). Catalysed by 3-oxoacyl-[acyl-carrier protein] reductase: fabG.
7) (3R)-3-Hydroxyhexanoyl-[acyl-carrier protein] <=> trans-Hex-2-enoyl-[acp]. (3R)-3-Hydroxyhexanoyl-[acyl-carrier protein] <=> trans-Hex-2-enoyl-[acp] + H2O (R04954, EC 4.2.1.59). Catalysed by 3-hydroxyacyl-[acyl-carrier-protein] dehydratase: fabZ.
8) trans-Hex-2-enoyl-[acp] <=> Hexanoyl-[acp]. Hexanoyl-[acp] + NAD+ <=> trans-Hex-2-enoyl-[acp] + NADH + H+ (R04955, EC 1.3.1.9). Catalysed by enoyl-[acyl-carrier protein] reductase I: fabI. Alternatively: Hexanoyl-[acp] + NADP+ <=> trans-Hex-2-enoyl-[acp] + NADPH + H+ (R04956, EC 1.3.1.10). Catalysed by enoyl-[acyl-carrier protein] reductase I: fabI.
9) Hexanoyl-[acp] + Malonyl-[acyl-carrier protein] <=> 3-Oxooctanoyl-[acp]. Hexanoyl-[acp] + Malonyl-[acyl-carrier protein] <=> 3-Oxooctanoyl-[acp] + CO2 + Acyl-carrier protein (R04957, EC 2.3.1.179). Catalysed by 3-oxoacyl-[acyl-carrier-protein] synthase II: IMZ28_01525.
10) 3-Oxooctanoyl-[acp] <=> (3R)-3-Hydroxyoctanoyl-[acyl-carrier protein]. (3R)-3-Hydroxyoctanoyl-[acyl-carrier protein] + NADP+ <=> 3-Oxooctanoyl-[acp] + NADPH + H+ (R04536, EC 1.1.1.100). Catalysed by 3-oxoacyl-[acyl-carrier protein] reductase: fabG.
11) (3R)-3-Hydroxyoctanoyl-[acyl-carrier protein] <=> trans-Oct-2-enoyl-[acp]. (3R)-3-Hydroxyoctanoyl-[acyl-carrier protein] <=> trans-Oct-2-enoyl-[acp] + H2O (R04537, EC 4.2.1.59). Catalysed by 3-hydroxyacyl-[acyl-carrier-protein] dehydratase: fabZ.
12) trans-Oct-2-enoyl-[acp] <=> Octanoyl-[acp]. Octanoyl-[acp] + NAD+ <=> trans-Oct-2-enoyl-[acp] + NADH + H+ (R04958, EC 1.3.1.9). Catalysed by enoyl-[acyl-carrier protein] reductase I: fabI. Alternatively: Octanoyl-[acp] + NADP+ <=> trans-Oct-2-enoyl-[acp] + NADPH + H+ (R04959, EC 1.3.1.10). Catalysed by enoyl-[acyl-carrier protein] reductase I: fabI.
13) Octanoyl-[acp] + Malonyl-[acyl-carrier protein] <=> 3-Oxodecanoyl-[acp]. Octanoyl-[acp] + Malonyl-[acyl-carrier protein] <=> 3-Oxodecanoyl-[acp] + CO2 + Acyl-carrier protein (R04960, EC 2.3.1.179). Catalysed by 3-oxoacyl-[acyl-carrier-protein] synthase II: IMZ28_01525.
14) 3-Oxodecanoyl-[acp] <=> (3R)-3-Hydroxydecanoyl-[acyl-carrier protein]. (3R)-3-Hydroxydecanoyl-[acyl-carrier protein] + NADP+ <=> 3-Oxodecanoyl-[acp] + NADPH (R04534, EC 1.1.1.100). Catalysed by 3-oxoacyl-[acyl-carrier protein] reductase: fabG.
15) (3R)-3-Hydroxydecanoyl-[acyl-carrier protein] <=> trans-Dec-2-enoyl-[acp]. (3R)-3-Hydroxydecanoyl-[acyl-carrier protein] <=> trans-Dec-2-enoyl-[acp] + H2O (R04535, EC 4.2.1.59). Catalysed by 3-hydroxyacyl-[acyl-carrier-protein] dehydratase: fabZ.
16) trans-Dec-2-enoyl-[acp] <=> Decanoyl-[acp]. Decanoyl-[acp] + NAD+ <=> trans-Dec-2-enoyl-[acp] + NADH + H+ (R04961, EC 1.3.1.9). Catalysed by enoyl-[acyl-carrier protein] reductase I: fabI. Alternatively: Decanoyl-[acp] + NADP+ <=> trans-Dec-2-enoyl-[acp] + NADPH + H+ (R04962, EC 1.3.1.10). Catalysed by enoyl-[acyl-carrier protein] reductase I: fabI.
17) Decanoyl-[acp] + Malonyl-[acyl-carrier protein] <=> 3-Oxododecanoyl-[acp]. Decanoyl-[acp] + Malonyl-[acyl-carrier protein] <=> 3-Oxododecanoyl-[acp] + CO2 + Acyl-carrier protein (R04963, EC 2.3.1.179). Catalysed by 3-oxoacyl-[acyl-carrier-protein] synthase II: IMZ28_01525.
18) 3-Oxododecanoyl-[acp] <=> (3R)-3-Hydroxydodecanoyl-[acyl-carrier protein]. (3R)-3-Hydroxydodecanoyl-[acyl-carrier protein] + NADP+ <=> 3-Oxododecanoyl-[acp] + NADPH + H+ (R04964, EC 1.1.1.100). Catalysed by 3-oxoacyl-[acyl-carrier protein] reductase: fabG.
19) (3R)-3-Hydroxydodecanoyl-[acyl-carrier protein] <=> trans-Dodec-2-enoyl-[acp]. (3R)-3-Hydroxydodecanoyl-[acyl-carrier protein] <=> trans-Dodec-2-enoyl-[acp] + H2O (R04965, EC 4.2.1.59). Catalysed by 3-hydroxyacyl-[acyl-carrier-protein] dehydratase: fabZ.
20) trans-Dodec-2-enoyl-[acp] <=> Dodecanoyl-[acyl-carrier protein]. Dodecanoyl-[acyl-carrier protein] + NAD+ <=> trans-Dodec-2-enoyl-[acp] + NADH + H+ (R04724, EC 1.3.1.9). Catalysed by enoyl-[acyl-carrier protein] reductase I: fabI. Alternatively: Dodecanoyl-[acyl-carrier protein] + NADP+ <=> trans-Dodec-2-enoyl-[acp] + NADPH + H+ (R04725, EC 1.3.1.10). Catalysed by enoyl-[acyl-carrier protein] reductase I: fabI.
21) Dodecanoyl-[acyl-carrier protein] + Malonyl-[acyl-carrier protein] <=> 3-Oxotetradecanoyl-[acp]. Dodecanoyl-[acyl-carrier protein] + Malonyl-[acyl-carrier protein] <=> 3-Oxotetradecanoyl-[acp] + CO2 + Acyl-carrier protein (R04726, EC 2.3.1.179). Catalysed by 3-oxoacyl-[acyl-carrier-protein] synthase II: IMZ28_01525.
22) 3-Oxotetradecanoyl-[acp] <=> (3R)-3-Hydroxytetradecanoyl-[acyl-carrier protein]. (3R)-3-Hydroxytetradecanoyl-[acyl-carrier protein] + NADP+ <=> 3-Oxotetradecanoyl-[acp] + NADPH + H+ (R04566, EC 1.1.1.100). Catalysed by 3-oxoacyl-[acyl-carrier protein] reductase: fabG.
23) (3R)-3-Hydroxytetradecanoyl-[acyl-carrier protein] <=> trans-Tetradec-2-enoyl-[acp]. (3R)-3-Hydroxytetradecanoyl-[acyl-carrier protein] <=> trans-Tetradec-2-enoyl-[acp] + H2O (R04568, EC 4.2.1.59). Catalysed by 3-hydroxyacyl-[acyl-carrier-protein] dehydratase: fabZ.
24) trans-Tetradec-2-enoyl-[acp] <=> Tetradecanoyl-[acp]. Tetradecanoyl-[acp] + NAD+ <=> trans-Tetradec-2-enoyl-[acp] + NADH + H+ (R04966, EC 1.3.1.9). Catalysed by enoyl-[acyl-carrier protein] reductase I: fabI. Alternatively: Tetradecanoyl-[acp] + NADP+ <=> trans-Tetradec-2-enoyl-[acp] + NADPH + H+ (R04967, EC 1.3.1.10). Catalysed by enoyl-[acyl-carrier protein] reductase I: fabI.
25) Tetradecanoyl-[acp] + Malonyl-[acyl-carrier protein] <=> 3-Oxohexadecanoyl-[acp]. Tetradecanoyl-[acp] + Malonyl-[acyl-carrier protein] <=> 3-Oxohexadecanoyl-[acp] + CO2 + Acyl-carrier protein (R04968, EC 2.3.1.179). Catalysed by 3-oxoacyl-[acyl-carrier-protein] synthase II: IMZ28_01525.
26) 3-Oxohexadecanoyl-[acp] <=> (3R)-3-Hydroxypalmitoyl-[acyl-carrier protein]. (3R)-3-Hydroxypalmitoyl-[acyl-carrier protein] + NADP+ <=> 3-Oxohexadecanoyl-[acp] + NADPH + H+ (R04543, EC 1.1.1.100). Catalysed by 3-oxoacyl-[acyl-carrier protein] reductase: fabG.
27) (3R)-3-Hydroxypalmitoyl-[acyl-carrier protein] <=> trans-Hexadec-2-enoyl-[acp]. (3R)-3-Hydroxypalmitoyl-[acyl-carrier protein] <=> trans-Hexadec-2-enoyl-[acp] + H2O (R04544, EC 4.2.1.59). Catalysed by 3-hydroxyacyl-[acyl-carrier-protein] dehydratase: fabZ.
28) trans-Hexadec-2-enoyl-[acp] <=> Hexadecanoyl-[acp]. Hexadecanoyl-[acp] + NAD+ <=> trans-Hexadec-2-enoyl-[acp] + NADH + H+ (R04969, EC 1.3.1.9). Catalysed by enoyl-[acyl-carrier protein] reductase I: fabI. Alternatively: Hexadecanoyl-[acp] + NADP+ <=> trans-Hexadec-2-enoyl-[acp] + NADPH + H+ (R04970, EC 1.3.1.10). Catalysed by enoyl-[acyl-carrier protein] reductase I: fabI.

[beta-Oxidation (module M00087, complete in this genome)]
1) Palmitoyl-CoA <=> trans-Hexadec-2-enoyl-CoA. Reaction R01279. No gene is listed for this step.
2) trans-Hexadec-2-enoyl-CoA <=> (S)-3-Hydroxyhexadecanoyl-CoA. (S)-3-Hydroxyhexadecanoyl-CoA <=> trans-Hexadec-2-enoyl-CoA + H2O (R04738, EC 4.2.1.17). Catalysed by 3-hydroxyacyl-CoA dehydrogenase / enoyl-CoA hydratase / 3-hydroxybutyryl-CoA epimerase: IMZ28_04535.
3) (S)-3-Hydroxyhexadecanoyl-CoA <=> 3-Oxopalmitoyl-CoA. (S)-3-Hydroxyhexadecanoyl-CoA + NAD+ <=> 3-Oxopalmitoyl-CoA + NADH + H+ (R04737, EC 1.1.1.35). Catalysed by 3-hydroxyacyl-CoA dehydrogenase / enoyl-CoA hydratase / 3-hydroxybutyryl-CoA epimerase: IMZ28_04535.
4) 3-Oxopalmitoyl-CoA <=> Tetradecanoyl-CoA + Acetyl-CoA. Tetradecanoyl-CoA + Acetyl-CoA <=> CoA + 3-Oxopalmitoyl-CoA (R03991, EC 2.3.1.16). Catalysed by acetyl-CoA acyltransferase: IMZ28_04530.
5) Tetradecanoyl-CoA <=> trans-Tetradec-2-enoyl-CoA. Reaction R03990. No gene is listed for this step.
6) trans-Tetradec-2-enoyl-CoA <=> (S)-3-Hydroxytetradecanoyl-CoA. (S)-3-Hydroxytetradecanoyl-CoA <=> trans-Tetradec-2-enoyl-CoA + H2O (R04740, EC 4.2.1.17). Catalysed by 3-hydroxyacyl-CoA dehydrogenase / enoyl-CoA hydratase / 3-hydroxybutyryl-CoA epimerase: IMZ28_04535.
7) (S)-3-Hydroxytetradecanoyl-CoA <=> 3-Oxotetradecanoyl-CoA. (S)-3-Hydroxytetradecanoyl-CoA + NAD+ <=> 3-Oxotetradecanoyl-CoA + NADH (R04739, EC 1.1.1.35). Catalysed by 3-hydroxyacyl-CoA dehydrogenase / enoyl-CoA hydratase / 3-hydroxybutyryl-CoA epimerase: IMZ28_04535.
8) 3-Oxotetradecanoyl-CoA <=> Lauroyl-CoA + Acetyl-CoA. Lauroyl-CoA + Acetyl-CoA <=> CoA + 3-Oxotetradecanoyl-CoA (R03858, EC 2.3.1.16). Catalysed by acetyl-CoA acyltransferase: IMZ28_04530.
9) Lauroyl-CoA <=> 2-trans-Dodecenoyl-CoA. Reaction R03857. No gene is listed for this step.
10) 2-trans-Dodecenoyl-CoA <=> (S)-3-Hydroxydodecanoyl-CoA. (S)-3-Hydroxydodecanoyl-CoA <=> 2-trans-Dodecenoyl-CoA + H2O (R04170, EC 4.2.1.17). Catalysed by 3-hydroxyacyl-CoA dehydrogenase / enoyl-CoA hydratase / 3-hydroxybutyryl-CoA epimerase: IMZ28_04535.
11) (S)-3-Hydroxydodecanoyl-CoA <=> 3-Oxododecanoyl-CoA. (S)-3-Hydroxydodecanoyl-CoA + NAD+ <=> 3-Oxododecanoyl-CoA + NADH + H+ (R04741, EC 1.1.1.35). Catalysed by 3-hydroxyacyl-CoA dehydrogenase / enoyl-CoA hydratase / 3-hydroxybutyryl-CoA epimerase: IMZ28_04535.
12) 3-Oxododecanoyl-CoA <=> Decanoyl-CoA + Acetyl-CoA. Decanoyl-CoA + Acetyl-CoA <=> CoA + 3-Oxododecanoyl-CoA (R04742, EC 2.3.1.16). Catalysed by acetyl-CoA acyltransferase: IMZ28_04530.
13) Decanoyl-CoA <=> trans-Dec-2-enoyl-CoA. Reaction R04754. No gene is listed for this step.
14) trans-Dec-2-enoyl-CoA <=> (S)-Hydroxydecanoyl-CoA. (S)-Hydroxydecanoyl-CoA <=> trans-Dec-2-enoyl-CoA + H2O (R04744, EC 4.2.1.17). Catalysed by 3-hydroxyacyl-CoA dehydrogenase / enoyl-CoA hydratase / 3-hydroxybutyryl-CoA epimerase: IMZ28_04535.
15) (S)-Hydroxydecanoyl-CoA <=> 3-Oxodecanoyl-CoA. Reaction R04743. No gene is listed for this step.
16) 3-Oxodecanoyl-CoA <=> Octanoyl-CoA + Acetyl-CoA. Octanoyl-CoA + Acetyl-CoA <=> CoA + 3-Oxodecanoyl-CoA (R03778, EC 2.3.1.16). Catalysed by acetyl-CoA acyltransferase: IMZ28_04530.
17) Octanoyl-CoA <=> trans-Oct-2-enoyl-CoA. Reaction R03777. No gene is listed for this step.
18) trans-Oct-2-enoyl-CoA <=> (S)-3-Hydroxyoctanoyl-CoA. (S)-3-Hydroxyoctanoyl-CoA <=> trans-Oct-2-enoyl-CoA + H2O (R04746, EC 4.2.1.17). Catalysed by 3-hydroxyacyl-CoA dehydrogenase / enoyl-CoA hydratase / 3-hydroxybutyryl-CoA epimerase: IMZ28_04535.
19) (S)-3-Hydroxyoctanoyl-CoA <=> 3-Oxooctanoyl-CoA. (S)-3-Hydroxyoctanoyl-CoA + NAD+ <=> 3-Oxooctanoyl-CoA + NADH + H+ (R04745, EC 1.1.1.35). Catalysed by 3-hydroxyacyl-CoA dehydrogenase / enoyl-CoA hydratase / 3-hydroxybutyryl-CoA epimerase: IMZ28_04535.
20) 3-Oxooctanoyl-CoA <=> Hexanoyl-CoA + Acetyl-CoA. Hexanoyl-CoA + Acetyl-CoA <=> CoA + 3-Oxooctanoyl-CoA (R04747, EC 2.3.1.16). Catalysed by acetyl-CoA acyltransferase: IMZ28_04530.
21) Hexanoyl-CoA <=> trans-Hex-2-enoyl-CoA. Reaction R04751. No gene is listed for this step.
22) trans-Hex-2-enoyl-CoA <=> (S)-Hydroxyhexanoyl-CoA. (S)-Hydroxyhexanoyl-CoA <=> trans-Hex-2-enoyl-CoA + H2O (R04749, EC 4.2.1.17). Catalysed by 3-hydroxyacyl-CoA dehydrogenase / enoyl-CoA hydratase / 3-hydroxybutyryl-CoA epimerase: IMZ28_04535.
23) (S)-Hydroxyhexanoyl-CoA <=> 3-Oxohexanoyl-CoA. (S)-Hydroxyhexanoyl-CoA + NAD+ <=> 3-Oxohexanoyl-CoA + NADH + H+ (R04748, EC 1.1.1.35). Catalysed by 3-hydroxyacyl-CoA dehydrogenase / enoyl-CoA hydratase / 3-hydroxybutyryl-CoA epimerase: IMZ28_04535.
24) 3-Oxohexanoyl-CoA <=> Butanoyl-CoA + Acetyl-CoA. Acetyl-CoA + Butanoyl-CoA <=> CoA + 3-Oxohexanoyl-CoA (R01177, EC 2.3.1.16, 2.3.1.9). Catalysed by acetyl-CoA C-acetyltransferase: IMZ28_04530.
25) Butanoyl-CoA <=> Crotonoyl-CoA. Reaction R01175. No gene is listed for this step.
26) Crotonoyl-CoA <=> (S)-3-Hydroxybutanoyl-CoA. (S)-3-Hydroxybutanoyl-CoA <=> Crotonoyl-CoA + H2O (R03026, EC 4.2.1.17). Catalysed by 3-hydroxyacyl-CoA dehydrogenase / enoyl-CoA hydratase / 3-hydroxybutyryl-CoA epimerase: IMZ28_04535.
27) (S)-3-Hydroxybutanoyl-CoA <=> Acetoacetyl-CoA. (S)-3-Hydroxybutanoyl-CoA + NAD+ <=> Acetoacetyl-CoA + NADH + H+ (R01975, EC 1.1.1.35). Catalysed by 3-hydroxyacyl-CoA dehydrogenase / enoyl-CoA hydratase / 3-hydroxybutyryl-CoA epimerase: IMZ28_04535.
28) Acetoacetyl-CoA <=> Acetyl-CoA. 2 Acetyl-CoA <=> CoA + Acetoacetyl-CoA (R00238, EC 2.3.1.16, 2.3.1.9). Catalysed by acetyl-CoA C-acetyltransferase: IMZ28_04530.

[Citrate cycle (TCA cycle, Krebs cycle) (module M00009, complete in this genome)]
1) Acetyl-CoA + Oxaloacetate <=> Citrate. Citrate + CoA <=> Acetyl-CoA + H2O + Oxaloacetate (R00351, EC 2.3.3.1). Catalysed by citrate synthase: IMZ28_00445.
2) Citrate <=> Isocitrate. Citrate <=> cis-Aconitate + H2O (R01325, EC 4.2.1.3). Catalysed by aconitate hydratase 2 / 2-methylisocitrate dehydratase: IMZ28_06860. Then: Isocitrate <=> cis-Aconitate + H2O (R01900, EC 4.2.1.3). Catalysed by aconitate hydratase 2 / 2-methylisocitrate dehydratase: IMZ28_06860. Alternatively: Citrate <=> Isocitrate (R01324, EC 4.2.1.3). Catalysed by aconitate hydratase 2 / 2-methylisocitrate dehydratase: IMZ28_06860.
3) Isocitrate <=> 2-Oxoglutarate. Isocitrate + NADP+ <=> Oxalosuccinate + NADPH + H+ (R01899, EC 1.1.1.42). Catalysed by isocitrate dehydrogenase: IMZ28_08090. Then: Oxalosuccinate <=> 2-Oxoglutarate + CO2 (R00268, EC 1.1.1.42). Catalysed by isocitrate dehydrogenase: IMZ28_08090. Alternatively: Isocitrate + NADP+ <=> 2-Oxoglutarate + CO2 + NADPH + H+ (R00267, EC 1.1.1.42). Catalysed by isocitrate dehydrogenase: IMZ28_08090.
4) 2-Oxoglutarate + Enzyme N6-(lipoyl)lysine => [Dihydrolipoyllysine-residue succinyltransferase] S-succinyldihydrolipoyllysine. Reaction R00621 then R03316 or R01700. No gene is listed for this step.
5) [Dihydrolipoyllysine-residue succinyltransferase] S-succinyldihydrolipoyllysine => Succinyl-CoA + Enzyme N6-(dihydrolipoyl)lysine. Reaction R02570. No gene is listed for this step.
6) Enzyme N6-(dihydrolipoyl)lysine <=> Enzyme N6-(lipoyl)lysine. Reaction R07618. No gene is listed for this step.
* Alternative to steps 4-5: 2-Oxoglutarate <=> Succinyl-CoA. 2 Reduced ferredoxin + Succinyl-CoA + CO2 + 2 H+ <=> 2 Oxidized ferredoxin + 2-Oxoglutarate + CoA (R01197, EC 1.2.7.11, 1.2.7.3). Catalysed by 2-oxoglutarate/2-oxoacid ferredoxin oxidoreductase subunit alpha: IMZ28_08050; 2-oxoglutarate/2-oxoacid ferredoxin oxidoreductase subunit beta: IMZ28_05230, IMZ28_08045; 2-oxoglutarate ferredoxin oxidoreductase subunit delta: IMZ28_08055; 2-oxoglutarate ferredoxin oxidoreductase subunit gamma: IMZ28_08040.
7) Succinyl-CoA <=> Succinate. ATP + Succinate + CoA <=> ADP + Orthophosphate + Succinyl-CoA (R00405, EC 6.2.1.5). Catalysed by succinyl-CoA synthetase alpha subunit: sucD (IMZ28_08065); succinyl-CoA synthetase beta subunit: sucC (IMZ28_08070).
8) Succinate <=> Fumarate. Quinone + Succinate <=> Hydroquinone + Fumarate (R02164, EC 1.3.5.1). Catalysed by succinate dehydrogenase flavoprotein subunit: IMZ28_05740; succinate dehydrogenase iron-sulfur subunit: sdhB (IMZ28_05745); succinate dehydrogenase cytochrome b subunit: IMZ28_05750.
9) Fumarate <=> (S)-Malate. (S)-Malate <=> Fumarate + H2O (R01082, EC 4.2.1.2). Catalysed by fumarate hydratase, class II: fumC (IMZ28_08075).
10) (S)-Malate <=> Oxaloacetate. (S)-Malate + NAD+ <=> Oxaloacetate + NADH + H+ (R00342, EC 1.1.1.37). Catalysed by malate dehydrogenase: IMZ28_08080, IMZ28_08085. Alternatively: (S)-Malate + Quinone <=> Oxaloacetate + Hydroquinone (R00361, EC 1.1.5.4). Catalysed by malate dehydrogenase (quinone): IMZ28_08860.

[Reductive citrate cycle (Arnon-Buchanan cycle) (module M00173, complete in this genome)]
1) Acetyl-CoA <=> Pyruvate. 2 Reduced ferredoxin + Acetyl-CoA + CO2 + 2 H+ <=> 2 Oxidized ferredoxin + Pyruvate + CoA (R01196, EC 1.2.7.1, 1.2.7.11). Catalysed by pyruvate ferredoxin oxidoreductase alpha subunit: IMZ28_09835; pyruvate ferredoxin oxidoreductase beta subunit: IMZ28_09830; pyruvate ferredoxin oxidoreductase delta subunit: IMZ28_09840; pyruvate ferredoxin oxidoreductase gamma subunit: IMZ28_09845; 2-oxoglutarate/2-oxoacid ferredoxin oxidoreductase subunit alpha: IMZ28_08050; 2-oxoglutarate/2-oxoacid ferredoxin oxidoreductase subunit beta: IMZ28_05230, IMZ28_08045. Alternatively: Pyruvate + CoA + Oxidized flavodoxin <=> Acetyl-CoA + CO2 + Reduced flavodoxin (R10866, EC 1.2.8.1). Catalysed by pyruvate synthase (flavodoxin) subunit A: IMZ28_09835; pyruvate synthase (flavodoxin) subunit B: IMZ28_09830; pyruvate synthase (flavodoxin) subunit C: IMZ28_09845; pyruvate synthase (flavodoxin) subunit D: IMZ28_09840.
2) Pyruvate <=> Phosphoenolpyruvate. ATP + Pyruvate + H2O <=> AMP + Phosphoenolpyruvate + Orthophosphate (R00199, EC 2.7.9.2). Catalysed by pyruvate, water dikinase: ppsA (IMZ28_05335).
3) Phosphoenolpyruvate <=> Oxaloacetate. Reaction R00345. No gene is listed for this step.
* Alternative to steps 2-3: Pyruvate <=> Oxaloacetate. ATP + Pyruvate + HCO3- <=> ADP + Orthophosphate + Oxaloacetate (R00344, EC 6.4.1.1). Catalysed by pyruvate carboxylase subunit A: accC (IMZ28_07420); pyruvate carboxylase subunit B: IMZ28_04510.
4) Oxaloacetate <=> (S)-Malate. Reaction R00342 (IMZ28_08080, IMZ28_08085), as in step 10 of module M00009.
5) (S)-Malate <=> Fumarate. Reaction R01082 (fumC), as in step 9 of module M00009.
6) Fumarate <=> Succinate. Reaction R02164 (IMZ28_05740, sdhB, IMZ28_05750), as in step 8 of module M00009.
7) Succinate <=> Succinyl-CoA. Reaction R00405 (sucD, sucC), as in step 7 of module M00009.
8) Succinyl-CoA <=> 2-Oxoglutarate. Reaction R01197 (IMZ28_08050, IMZ28_05230, IMZ28_08045, IMZ28_08055, IMZ28_08040), as in the alternative to steps 4-5 of module M00009.
9) 2-Oxoglutarate <=> Isocitrate. Reaction R00267 (IMZ28_08090), as in step 3 of module M00009.
10) Isocitrate <=> cis-Aconitate. Reaction R01900 (IMZ28_06860), as in step 2 of module M00009.
11) cis-Aconitate <=> Citrate. Reaction R01325 (IMZ28_06860), as in step 2 of module M00009.
12) Citrate <=> (3S)-Citryl-CoA. Reaction R01322. No gene is listed for this step.
13) (3S)-Citryl-CoA <=> Oxaloacetate + Acetyl-CoA. Reaction R00354. No gene is listed for this step.
* Alternative to steps 12-13: Citrate <=> Acetyl-CoA. ATP + Citrate + CoA <=> ADP + Orthophosphate + Acetyl-CoA + Oxaloacetate (R00352, EC 2.3.3.8). Catalysed by ATP-citrate lyase alpha-subunit: IMZ28_08250; ATP-citrate lyase beta-subunit: IMZ28_08255.

[Valine/isoleucine biosynthesis, pyruvate => valine / 2-oxobutanoate => isoleucine (module M00019, complete in this genome)]
1) Pyruvate <=> (S)-2-Acetolactate. (S)-2-Acetolactate + CO2 <=> 2 Pyruvate (R00226, EC 2.2.1.6). Catalysed by acetolactate synthase I/II/III large subunit: IMZ28_02920; acetolactate synthase I/III small subunit: ilvN (IMZ28_02925).
2) (S)-2-Acetolactate <=> 3-Hydroxy-3-methyl-2-oxobutanoic acid (R05071, EC 1.1.1.86). Catalysed by ketol-acid reductoisomerase: ilvC (IMZ28_08830).
3) 3-Hydroxy-3-methyl-2-oxobutanoic acid => (R)-2,3-Dihydroxy-3-methylbutanoate. (R)-2,3-Dihydroxy-3-methylbutanoate + NADP+ <=> 3-Hydroxy-3-methyl-2-oxobutanoic acid + NADPH + H+ (R04440, EC 1.1.1.86). Catalysed by ketol-acid reductoisomerase: ilvC.
* Alternative to steps 2-3: (S)-2-Acetolactate => (R)-2,3-Dihydroxy-3-methylbutanoate. (R)-2,3-Dihydroxy-3-methylbutanoate + NADP+ <=> (S)-2-Acetolactate + NADPH + H+ (R04439, EC 1.1.1.86). Catalysed by ketol-acid reductoisomerase: ilvC.
4) (R)-2,3-Dihydroxy-3-methylbutanoate <=> 3-Methyl-2-oxobutanoic acid. (R)-2,3-Dihydroxy-3-methylbutanoate <=> 3-Methyl-2-oxobutanoic acid + H2O (R04441, EC 4.2.1.9). Catalysed by dihydroxy-acid dehydratase: ilvD (IMZ28_00600).
5) 3-Methyl-2-oxobutanoic acid <=> L-Valine. L-Valine + 2-Oxoglutarate <=> 3-Methyl-2-oxobutanoic acid + L-Glutamate (R01214, EC 2.6.1.42). Catalysed by branched-chain amino acid aminotransferase: IMZ28_09590.
6) New starting compound: 2-Oxobutanoate <=> (S)-2-Aceto-2-hydroxybutanoate. Pyruvate + 2-Oxobutanoate <=> (S)-2-Aceto-2-hydroxybutanoate + CO2 (R08648, EC 2.2.1.6). Catalysed by acetolactate synthase I/II/III large subunit: IMZ28_02920; acetolactate synthase I/III small subunit: ilvN.
7) (S)-2-Aceto-2-hydroxybutanoate <=> (R)-3-Hydroxy-3-methyl-2-oxopentanoate (R05069, EC 1.1.1.86). Catalysed by ketol-acid reductoisomerase: ilvC.
8) (R)-3-Hydroxy-3-methyl-2-oxopentanoate => (R)-2,3-Dihydroxy-3-methylpentanoate. (R)-2,3-Dihydroxy-3-methylpentanoate + NADP+ <=> (R)-3-Hydroxy-3-methyl-2-oxopentanoate + NADPH + H+ (R05068, EC 1.1.1.86). Catalysed by ketol-acid reductoisomerase: ilvC.
9) (R)-2,3-Dihydroxy-3-methylpentanoate <=> (S)-3-Methyl-2-oxopentanoic acid. (R)-2,3-Dihydroxy-3-methylpentanoate <=> (S)-3-Methyl-2-oxopentanoic acid + H2O (R05070, EC 4.2.1.9). Catalysed by dihydroxy-acid dehydratase: ilvD.
10) (S)-3-Methyl-2-oxopentanoic acid <=> L-Isoleucine. L-Isoleucine + 2-Oxoglutarate <=> (S)-3-Methyl-2-oxopentanoic acid + L-Glutamate (R02199, EC 2.6.1.42). Catalysed by branched-chain amino acid aminotransferase: IMZ28_09590.

[Histidine biosynthesis, PRPP => histidine (module M00026, complete in this genome)]
1) 5-Phospho-alpha-D-ribose 1-diphosphate <=> 1-(5-Phospho-D-ribosyl)-ATP. 1-(5-Phospho-D-ribosyl)-ATP + Diphosphate <=> ATP + 5-Phospho-alpha-D-ribose 1-diphosphate (R01071, EC 2.4.2.17). Catalysed by ATP phosphoribosyltransferase: IMZ28_08910.
2) 1-(5-Phospho-D-ribosyl)-ATP <=> Phosphoribosyl-AMP. 1-(5-Phospho-D-ribosyl)-ATP + H2O <=> Phosphoribosyl-AMP + Diphosphate (R04035, EC 3.6.1.31). Catalysed by phosphoribosyl-AMP cyclohydrolase / phosphoribosyl-ATP pyrophosphohydrolase: IMZ28_09600.
3) Phosphoribosyl-AMP <=> 5-(5-Phospho-D-ribosylaminoformimino)-1-(5-phosphoribosyl)-imidazole-4-carboxamide. Phosphoribosyl-AMP + H2O <=> 5-(5-Phospho-D-ribosylaminoformimino)-1-(5-phosphoribosyl)-imidazole-4-carboxamide (R04037, EC 3.5.4.19). Catalysed by phosphoribosyl-AMP cyclohydrolase / phosphoribosyl-ATP pyrophosphohydrolase: IMZ28_09600.
4) 5-(5-Phospho-D-ribosylaminoformimino)-1-(5-phosphoribosyl)-imidazole-4-carboxamide <=> N-(5'-Phospho-D-1'-ribulosylformimino)-5-amino-1-(5''-phospho-D-ribosyl)-4-imidazolecarboxamide (R04640, EC 5.3.1.16). Catalysed by phosphoribosylformimino-5-aminoimidazole carboxamide ribotide isomerase: hisA (IMZ28_02290).
5) N-(5'-Phospho-D-1'-ribulosylformimino)-5-amino-1-(5''-phospho-D-ribosyl)-4-imidazolecarboxamide <=> D-erythro-1-(Imidazol-4-yl)glycerol 3-phosphate. N-(5'-Phospho-D-1'-ribulosylformimino)-5-amino-1-(5''-phospho-D-ribosyl)-4-imidazolecarboxamide + L-Glutamine <=> D-erythro-1-(Imidazol-4-yl)glycerol 3-phosphate + 1-(5'-Phosphoribosyl)-5-amino-4-imidazolecarboxamide + L-Glutamate (R04558, EC 4.3.2.10). Catalysed by imidazole glycerol-phosphate synthase subunit HisF: hisF (IMZ28_00410), hisF (IMZ28_03920); imidazole glycerol-phosphate synthase subunit HisH: hisH (IMZ28_02295), hisH (IMZ28_03915).
6) D-erythro-1-(Imidazol-4-yl)glycerol 3-phosphate <=> 3-(Imidazol-4-yl)-2-oxopropyl phosphate. D-erythro-1-(Imidazol-4-yl)glycerol 3-phosphate <=> 3-(Imidazol-4-yl)-2-oxopropyl phosphate + H2O (R03457, EC 4.2.1.19). Catalysed by imidazoleglycerol-phosphate dehydratase: hisB (IMZ28_06350).
7) 3-(Imidazol-4-yl)-2-oxopropyl phosphate <=> L-Histidinol phosphate. L-Histidinol phosphate + 2-Oxoglutarate <=> 3-(Imidazol-4-yl)-2-oxopropyl phosphate + L-Glutamate (R03243, EC 2.6.1.9). Catalysed by histidinol-phosphate aminotransferase: IMZ28_02015.
8) L-Histidinol phosphate <=> L-Histidinol. L-Histidinol phosphate + H2O <=> L-Histidinol + Orthophosphate (R03013, EC 3.1.3.15). Catalysed by histidinol-phosphatase (PHP family): IMZ28_09220.
9) L-Histidinol <=> L-Histidinal. L-Histidinol + NAD+ <=> L-Histidinal + NADH + H+ (R03012, EC 1.1.1.23). Catalysed by histidinol dehydrogenase: hisD (IMZ28_03000).
10) L-Histidinal <=> L-Histidine. L-Histidinal + H2O + NAD+ <=> L-Histidine + NADH + H+ (R01163, EC 1.1.1.23). Catalysed by histidinol dehydrogenase: hisD.

[Lysine biosynthesis, succinyl-DAP pathway, aspartate => lysine (module M00016, complete in this genome)]
1) L-Aspartate <=> 4-Phospho-L-aspartate. ATP + L-Aspartate <=> ADP + 4-Phospho-L-aspartate (R00480, EC 2.7.2.4). Catalysed by aspartate kinase: IMZ28_08705.
2) 4-Phospho-L-aspartate <=> L-Aspartate 4-semialdehyde. L-Aspartate 4-semialdehyde + Orthophosphate + NADP+ <=> 4-Phospho-L-aspartate + NADPH + H+ (R02291, EC 1.2.1.11). Catalysed by aspartate-semialdehyde dehydrogenase: IMZ28_03730.
3) L-Aspartate 4-semialdehyde <=> (2S,4S)-4-Hydroxy-2,3,4,5-tetrahydrodipicolinate. L-Aspartate 4-semialdehyde + Pyruvate <=> (2S,4S)-4-Hydroxy-2,3,4,5-tetrahydrodipicolinate + H2O (R10147, EC 4.3.3.7). Catalysed by 4-hydroxy-tetrahydrodipicolinate synthase: IMZ28_07645.
4) (2S,4S)-4-Hydroxy-2,3,4,5-tetrahydrodipicolinate <=> 2,3,4,5-Tetrahydrodipicolinate. 2,3,4,5-Tetrahydrodipicolinate + NAD+ + H2O <=> (2S,4S)-4-Hydroxy-2,3,4,5-tetrahydrodipicolinate + NADH + H+ (R04198, EC 1.17.1.8). Catalysed by 4-hydroxy-tetrahydrodipicolinate reductase: IMZ28_09615. Alternatively: 2,3,4,5-Tetrahydrodipicolinate + NADP+ + H2O <=> (2S,4S)-4-Hydroxy-2,3,4,5-tetrahydrodipicolinate + NADPH + H+ (R04199, EC 1.17.1.8). Catalysed by 4-hydroxy-tetrahydrodipicolinate reductase: IMZ28_09615.
5) 2,3,4,5-Tetrahydrodipicolinate <=> N-Succinyl-2-L-amino-6-oxoheptanedioate. Succinyl-CoA + 2,3,4,5-Tetrahydrodipicolinate + H2O <=> CoA + N-Succinyl-2-L-amino-6-oxoheptanedioate (R04365, EC 2.3.1.117). Catalysed by 2,3,4,5-tetrahydropyridine-2,6-dicarboxylate N-succinyltransferase: IMZ28_04040.
6) N-Succinyl-2-L-amino-6-oxoheptanedioate <=> N-Succinyl-LL-2,6-diaminoheptanedioate. N-Succinyl-LL-2,6-diaminoheptanedioate + 2-Oxoglutarate <=> N-Succinyl-2-L-amino-6-oxoheptanedioate + L-Glutamate (R04475, EC 2.6.1.17). Catalysed by acetylornithine/N-succinyldiaminopimelate aminotransferase: IMZ28_07980.
7) N-Succinyl-LL-2,6-diaminoheptanedioate <=> LL-2,6-Diaminoheptanedioate. N-Succinyl-LL-2,6-diaminoheptanedioate + H2O <=> Succinate + LL-2,6-Diaminoheptanedioate (R02734, EC 3.5.1.18). Catalysed by succinyl-diaminopimelate desuccinylase: dapE (IMZ28_08465).
8) LL-2,6-Diaminoheptanedioate <=> meso-2,6-Diaminoheptanedioate (R02735, EC 5.1.1.7). Catalysed by diaminopimelate epimerase: IMZ28_10760.
9) meso-2,6-Diaminoheptanedioate <=> L-Lysine. meso-2,6-Diaminoheptanedioate <=> L-Lysine + CO2 (R00451, EC 4.1.1.20). Catalysed by diaminopimelate decarboxylase: lysA (IMZ28_02005).

[Heme biosynthesis, plants and bacteria, glutamate => heme (module M00121, complete in this genome)]
1) L-Glutamate <=> L-Glutamyl-tRNA(Glu). tRNA(Glu) + L-Glutamate + ATP <=> L-Glutamyl-tRNA(Glu) + Diphosphate + AMP (R05578, EC 6.1.1.17). Catalysed by glutamyl-tRNA synthetase: IMZ28_10295.
2) L-Glutamyl-tRNA(Glu) <=> (S)-4-Amino-5-oxopentanoate. L-Glutamyl-tRNA(Glu) + NADPH + H+ <=> (S)-4-Amino-5-oxopentanoate + tRNA(Glu) + NADP+ (R04109, EC 1.2.1.70). Catalysed by glutamyl-tRNA reductase: IMZ28_07730.
3) (S)-4-Amino-5-oxopentanoate <=> 5-Aminolevulinate. 5-Aminolevulinate <=> (S)-4-Amino-5-oxopentanoate (R02272, EC 5.4.3.8). Catalysed by glutamate-1-semialdehyde 2,1-aminomutase: IMZ28_03840, hemL (IMZ28_06015).
4) 5-Aminolevulinate <=> Porphobilinogen. 2 5-Aminolevulinate <=> Porphobilinogen + 2 H2O (R00036, EC 4.2.1.24). Catalysed by porphobilinogen synthase: hemB (IMZ28_01865).
5) Porphobilinogen <=> Hydroxymethylbilane. 4 Porphobilinogen + H2O <=> Hydroxymethylbilane + 4 Ammonia (R00084, EC 2.5.1.61). Catalysed by hydroxymethylbilane synthase: hemC (IMZ28_07710).
6) Hydroxymethylbilane <=> Uroporphyrinogen III. Hydroxymethylbilane <=> Uroporphyrinogen III + H2O (R03165, EC 4.2.1.75). Catalysed by uroporphyrinogen-III synthase: IMZ28_02630.
7) Uroporphyrinogen III <=> Coproporphyrinogen III. Uroporphyrinogen III <=> Coproporphyrinogen III + 4 CO2 (R03197, EC 4.1.1.37). Catalysed by uroporphyrinogen decarboxylase: IMZ28_03740.
8) Coproporphyrinogen III <=> Protoporphyrinogen IX. Coproporphyrinogen III + 2 S-Adenosyl-L-methionine <=> Protoporphyrinogen IX + 2 CO2 + 2 L-Methionine + 2 5'-Deoxyadenosine (R06895, EC 1.3.98.3). Catalysed by oxygen-independent coproporphyrinogen III oxidase: hemN (IMZ28_01855).
9) Protoporphyrinogen IX <=> Protoporphyrin. Protoporphyrinogen IX + 3 Acceptor <=> Protoporphyrin + 3 Reduced acceptor (R12605, EC 1.3.99.-). Catalysed by protoporphyrinogen IX oxidase: hemJ (IMZ28_02845).
10) Protoporphyrin <=> Heme. Protoporphyrin + Fe2+ <=> Heme + 2 H+ (R00310, EC 4.98.1.1). Catalysed by protoporphyrin/coproporphyrin ferrochelatase: hemH (IMZ28_03560).

[Riboflavin biosynthesis, plants and bacteria, GTP => riboflavin/FMN/FAD (module M00125, complete in this genome)]
1) GTP <=> 2,5-Diamino-6-(5-phospho-D-ribosylamino)pyrimidin-4(3H)-one. GTP + 4 H2O <=> Formate + 2,5-Diamino-6-(5-phospho-D-ribosylamino)pyrimidin-4(3H)-one + 2 Orthophosphate (R00425, EC 3.5.4.25). Catalysed by GTP cyclohydrolase II: ribA (IMZ28_01870); 3,4-dihydroxy 2-butanone 4-phosphate synthase / GTP cyclohydrolase II: IMZ28_05280.
2) 2,5-Diamino-6-(5-phospho-D-ribosylamino)pyrimidin-4(3H)-one <=> 5-Amino-6-(5'-phosphoribosylamino)uracil. 2,5-Diamino-6-(5-phospho-D-ribosylamino)pyrimidin-4(3H)-one + H2O <=> 5-Amino-6-(5'-phosphoribosylamino)uracil + Ammonia (R03459, EC 3.5.4.26). Catalysed by diaminohydroxyphosphoribosylaminopyrimidine deaminase / 5-amino-6-(5-phosphoribosylamino)uracil reductase: ribD (IMZ28_02220).
3) 5-Amino-6-(5'-phosphoribosylamino)uracil <=> 5-Amino-6-(5'-phospho-D-ribitylamino)uracil. 5-Amino-6-(5'-phospho-D-ribitylamino)uracil + NADP+ <=> 5-Amino-6-(5'-phosphoribosylamino)uracil + NADPH + H+ (R03458, EC 1.1.1.193). Catalysed by diaminohydroxyphosphoribosylaminopyrimidine deaminase / 5-amino-6-(5-phosphoribosylamino)uracil reductase: ribD.
4) 5-Amino-6-(5'-phospho-D-ribitylamino)uracil <=> 5-Amino-6-(1-D-ribitylamino)uracil. 5-Amino-6-(5'-phospho-D-ribitylamino)uracil + H2O <=> 5-Amino-6-(1-D-ribitylamino)uracil + Orthophosphate (R07280, EC 3.1.3.104). Catalysed by 5-amino-6-(5-phospho-D-ribitylamino)uracil phosphatase: IMZ28_05925.
5) New starting compound: D-Ribulose 5-phosphate <=> L-3,4-Dihydroxybutan-2-one 4-phosphate. D-Ribulose 5-phosphate <=> L-3,4-Dihydroxybutan-2-one 4-phosphate + Formate (R07281, EC 4.1.99.12). Catalysed by 3,4-dihydroxy 2-butanone 4-phosphate synthase / GTP cyclohydrolase II: IMZ28_05280.
6) 5-Amino-6-(1-D-ribitylamino)uracil + L-3,4-Dihydroxybutan-2-one 4-phosphate <=> 6,7-Dimethyl-8-(D-ribityl)lumazine. 5-Amino-6-(1-D-ribitylamino)uracil + L-3,4-Dihydroxybutan-2-one 4-phosphate <=> 6,7-Dimethyl-8-(D-ribityl)lumazine + 2 H2O + Orthophosphate (R04457, EC 2.5.1.78). Catalysed by 6,7-dimethyl-8-ribityllumazine synthase: IMZ28_02505.
7) 6,7-Dimethyl-8-(D-ribityl)lumazine <=> Riboflavin. 2 6,7-Dimethyl-8-(D-ribityl)lumazine <=> Riboflavin + 5-Amino-6-(1-D-ribitylamino)uracil (R00066, EC 2.5.1.9). Catalysed by riboflavin synthase: ribE (IMZ28_09810).
8) Riboflavin <=> FMN. ATP + Riboflavin <=> ADP + FMN (R00549, EC 2.7.1.26). Catalysed by riboflavin kinase / FMN adenylyltransferase: IMZ28_08670.
9) FMN <=> FAD. ATP + FMN <=> Diphosphate + FAD (R00161, EC 2.7.7.2). Catalysed by riboflavin kinase / FMN adenylyltransferase: IMZ28_08670.

[Deoxyribonucleotide biosynthesis, ADP/GDP/CDP/UDP => dATP/dGTP/dCTP/dUTP (module M00053, complete in this genome)]
1) ADP <=> dADP. dADP + Thioredoxin disulfide + H2O <=> Thioredoxin + ADP (R02017, EC 1.17.4.1). Catalysed by ribonucleoside-diphosphate reductase alpha chain: IMZ28_00435; ribonucleoside-diphosphate reductase beta chain: IMZ28_09520, IMZ28_10825.
2) dADP <=> dATP. ATP + dADP <=> ADP + dATP (R01137, EC 2.7.4.6). Catalysed by nucleoside-diphosphate kinase: ndk (IMZ28_02040).
